Xylene degradation in Helicobacter pylori HUP-B14
Subsystem of Path2Models BMID000000142666, a genome-scale metabolic model of Helicobacter pylori HUP-B14. It holds 1 reaction and 1 gene.
The model assigns no subsystems; reactions are grouped by the KEGG pathway of their KEGG reaction, so a group may be only a fragment of its pathway. Arrows are two-way because the pipeline did not curate directions.

1. 2-Hydroxy-5-methyl-cis,cis-muconate 2-Oxo-5-methyl-cis-muconate isomerase (MNXR30526_i), EC 5.3.2.-
   2-Hydroxy-5-methyl-cis,cis-muconate ⇌ 5-methyl-2-oxo-3-hexene-1,6-dioate  (intracellular)
   Genes: HPB14_04495